A KEGG organism pathway
Organism: Legionella pneumophila Lens (serogroup 1) (Prokaryotes > Bacteria > other Gammaproteobacteria > Legionella)
Genes are placed on KEGG's reference pathway by orthology. The organism may not use every step.

Reaction sequence 1:
(1) Acetyl-CoA <=> Acetyl phosphate. Acetyl-CoA + Orthophosphate <=> CoA + Acetyl phosphate (R00230, EC 2.3.1.8). Catalysed by phosphate acetyltransferase: pta (lpl2187).
(2) Acetyl phosphate <=> Acetate. ATP + Acetate <=> ADP + Acetyl phosphate (R00315, EC 2.7.2.1). Catalysed by acetate kinase: ack (lpl2188).

Reaction sequence 2 (genes listed for only part of it):
(1) Acetyl-CoA => Pyruvate. 2 Reduced ferredoxin + Acetyl-CoA + CO2 + 2 H+ <=> 2 Oxidized ferredoxin + Pyruvate + CoA (R01196, EC 1.2.7.11). Catalysed by 2-oxoglutarate/2-oxoacid ferredoxin oxidoreductase subunit alpha: lpl0976; 2-oxoglutarate/2-oxoacid ferredoxin oxidoreductase subunit beta: lpl0977.
(2) Pyruvate => Phosphoenolpyruvate. ATP + Pyruvate + H2O <=> AMP + Phosphoenolpyruvate + Orthophosphate (R00199, EC 2.7.9.2). Catalysed by pyruvate, water dikinase: ppsA (lpl0838).
(3) Phosphoenolpyruvate => Oxaloacetate. Orthophosphate + Oxaloacetate <=> H2O + Phosphoenolpyruvate + CO2 (R00345, EC 4.1.1.31). Catalysed by phosphoenolpyruvate carboxylase: lpl1418.
- Alternative to steps 2-3: Pyruvate => Oxaloacetate. ATP + Pyruvate + HCO3- <=> ADP + Orthophosphate + Oxaloacetate (R00344, EC 6.4.1.1). Catalysed by pyruvate carboxylase subunit A: lpl2591; pyruvate carboxylase subunit B: dcoA (lpl0507).
(4) Oxaloacetate => (S)-Malate. (S)-Malate + NAD+ <=> Oxaloacetate + NADH + H+ (R00342, EC 1.1.1.37). Catalysed by malate dehydrogenase: mdh (lpl2274).
(5) (S)-Malate <=> Fumarate. (S)-Malate <=> Fumarate + H2O (R01082, EC 4.2.1.2). Catalysed by fumarate hydratase, class II: fumC (lpl2866).
(6) Fumarate <=> Succinate. Quinone + Succinate <=> Hydroquinone + Fumarate (R02164, EC 1.3.5.1). Catalysed by succinate dehydrogenase flavoprotein subunit: sdhA (lpl0576); succinate dehydrogenase iron-sulfur subunit: sdhB (lpl0577); succinate dehydrogenase cytochrome b subunit: sdhC (lpl0574); succinate dehydrogenase membrane anchor subunit: sdhD (lpl0575).
(7) Succinate => Succinyl-CoA. ATP + Succinate + CoA <=> ADP + Orthophosphate + Succinyl-CoA (R00405, EC 6.2.1.5). Catalysed by succinyl-CoA synthetase alpha subunit: sucD (lpl0581); succinyl-CoA synthetase beta subunit: sucC (lpl0580).
(8) Succinyl-CoA => 2-Oxoglutarate. 2 Reduced ferredoxin + Succinyl-CoA + CO2 + 2 H+ <=> 2 Oxidized ferredoxin + 2-Oxoglutarate + CoA (R01197, EC 1.2.7.11, 1.2.7.3). Catalysed by 2-oxoglutarate/2-oxoacid ferredoxin oxidoreductase subunit alpha: lpl0976; 2-oxoglutarate/2-oxoacid ferredoxin oxidoreductase subunit beta: lpl0977.
(9) 2-Oxoglutarate => Isocitrate. Isocitrate + NADP+ <=> 2-Oxoglutarate + CO2 + NADPH + H+ (R00267, EC 1.1.1.42). Catalysed by isocitrate dehydrogenase: icd (lpl0849).
(10) Isocitrate => cis-Aconitate. Isocitrate <=> cis-Aconitate + H2O (R01900, EC 4.2.1.3). Catalysed by aconitate hydratase: acnA (lpl1653).
(11) cis-Aconitate => Citrate. Citrate <=> cis-Aconitate + H2O (R01325, EC 4.2.1.3). Catalysed by aconitate hydratase: acnA.
(12) Citrate => (3S)-Citryl-CoA. Reaction R01322. No gene is listed for this step.
(13) (3S)-Citryl-CoA => Oxaloacetate + Acetyl-CoA. Reaction R00354. No gene is listed for this step.

Further reactions:
- Acetyl-CoA => Malonyl-CoA. ATP + Acetyl-CoA + HCO3- <=> ADP + Orthophosphate + Malonyl-CoA (R00742, EC 6.4.1.2). Catalysed by acetyl-CoA carboxylase, biotin carboxylase subunit: accC (lpl0504); acetyl-CoA carboxylase carboxyl transferase subunit alpha: accA (lpl0824); acetyl-CoA carboxylase carboxyl transferase subunit beta: accD (lpl1294); acetyl-CoA carboxylase biotin carboxyl carrier protein: accB (lpl0505).
- Acetoacetyl-CoA => Acetyl-CoA. 2 Acetyl-CoA <=> CoA + Acetoacetyl-CoA (R00238, EC 2.3.1.9). Catalysed by acetyl-CoA C-acetyltransferase: lpl1789, lpl1428.
- 10-Formyltetrahydrofolate => 5,10-Methenyltetrahydrofolate. 5,10-Methenyltetrahydrofolate + H2O <=> 10-Formyltetrahydrofolate + H+ (R01655, EC 3.5.4.9). Catalysed by methylenetetrahydrofolate dehydrogenase (NADP+) / methenyltetrahydrofolate cyclohydrolase: folD (lpl1260).
- 5,10-Methenyltetrahydrofolate => 5,10-Methylenetetrahydrofolate. 5,10-Methylenetetrahydrofolate + NADP+ <=> 5,10-Methenyltetrahydrofolate + NADPH (R01220, EC 1.5.1.5). Catalysed by methylenetetrahydrofolate dehydrogenase (NADP+) / methenyltetrahydrofolate cyclohydrolase: folD.
- Acetate => Acetyl-CoA. ATP + Acetate + CoA <=> AMP + Diphosphate + Acetyl-CoA (R00235, EC 6.2.1.1). Catalysed by acetyl-CoA synthetase: acsB (lpl0126).

Name of this pathway: Carbon fixation pathways in prokaryotes - Legionella pneumophila Lens (serogroup 1)
KEGG pathway lpf00720
Class: Metabolism > Energy metabolism

Carbon fixation is an important pathway for autotrophs living in various environments. Plants and cyanobacteria fix CO2 as organic compounds using solar energy mainly by the reductive pentose phosphate cycle (also called Calvin cycle, Calvin-Benson cycle, or Calvin-Benson-Bassham cycle). There are, at least, five additional carbon fixation pathways known to exist in autotrophic bacteria and archaea, which differ in reducing compounds, energy source, and oxygen sensitivity of enzymes. (i) The reductive citric acid cycle (Arnon-Buchanan cycle) is found in microaerophiles and anaerobes, such as green sulfur bacteria. In one complete turn of this cycle, four molecules of CO2 are fixed by the enzymes that are sensitive to oxygen, resulting in the production of one molecule of oxaloacetate, which is itself an intermediate of the cycle. (ii) The reductive acetyl-CoA pathway (Wood-Ljungdahl pathway) is found in strictly anaerobic bacteria and archaea (Proteobacteria, Planctomycetes, Spirochaetes, and Euryarchaeota), some of which are methane-forming. A bifunctional enzyme, carbon monoxide dehydrogenase/acetyl-CoA synthase, catalyzes the reactions from CO2 to CO and from CO2 to a methyl group, and then to generate acetyl-CoA. (iii) The 3-hydroxypropionate bicycle is found in some green non-sulphur bacteria of the family Chloroflexaceae. In one complete turn of this bicycle, three molecules of bicarbonate are converted into one molecule of pyruvate. In addition, this bicycle provides the secondary benefit of useful intermediates for biosynthesis: acetyl-CoA, glyoxylate, and succinyl-CoA. (iv) The hydroxypropionate-hydroxybutyrate cycle is found in aerobic Crenarchaeota, Acidianus, Metallosphaera, and Sulfolobales. Some of the intermediates and the carboxylation reactions are the same as in the 3-hydroxypropionate bicycle. One complete turn of this cycle generates two molecules of acetyl-CoA, one of which is reutilized in the the cycle and the other is removed for cell material biosynthesis. (v) The dicarboxylate-hydroxybutyrate cycle was named after its intermediates: succinate (a kind of dicarboxylate) and hydroxybutyrate. This cycle has been found only in Ignicoccus hospitals, a strictly anaerobic hyperthermophilic archaea. Recent genome study suggests that this cycle may exist in Desulfurococcales (to which Ignicoccus belongs) and Thermoproteales (a taxon close to the origin of archaea). The first half of the cycle, from acetyl-CoA to succinate-CoA, corresponds to the reductive citric acid cycle and the latter half of the cycle, from succinate-CoA to two molecules of acetyl-CoA, corresponds to the hydroxypropionate-hydroxybutyrate cycle.

Modules complete in this genome:
- Phosphate acetyltransferase-acetate kinase pathway, acetyl-CoA => acetate (M00579)
